iCN718 strain model 470.774: GLN transport
Organism: Acinetobacter baumannii strain 470.774
3 reactions.

1. L-glutamine transport via diffusion (GLNt)
   L-Glutamine [extracellular space] → L-Glutamine [cytosol]

2. L-glutamine transport via ABC system (GLNabc), EC 3.6.3.21
   ATP C10H12N5O13P3 [cytosol] + L-Glutamine [extracellular space] + H2O [cytosol] → ADP C10H12N5O10P2 [cytosol] + L-Glutamine [cytosol] + H+ [cytosol] + Phosphate [cytosol]

3. L glutamine reversible transport via proton symport (GLNt2r)
   L-Glutamine [extracellular space] + H+ [extracellular space] → L-Glutamine [cytosol] + H+ [cytosol]